One subsystem of 657310.3 (emmamglass/Bacterial_Pathogens_GENRE_Database), a genome-scale metabolic model of Enterococcus faecalis: 14 reactions and 14 genes.
The model file names no subsystems; reactions are grouped by the subsystem or pathway that their identifiers have in BiGG, VMH, KEGG or MetaCyc, so a group may be only a fragment of its pathway.
The model names genes by KEGG entries, such as efl:EF62_1816. These are probably homologs, not this organism's own genes.

1. Hydroxymethylglutaryl-Coa Reductase, EC 1.1.1.88
   Mevalonic acid + 2 NAD + CoA ⇌ 2 NADH + 2 H+ + HMG-CoA  (cytosol)
   Genes: efl:EF62_1816

2. Atp:(R)-5-Phosphomevalonate Phosphotransferase, EC 2.7.4.2
   ATP + H+ + 5-phosphomevalonate ⇌ ADP + 5-diphosphomevalonate  (cytosol)
   Genes: ene:ENT_21870

3. Atp:(R)-5-Diphosphomevalonate Carboxy-Lyase (Adding Atp; Isopentenyl-Diphosphate-Forming), EC 4.1.1.33
   5-diphosphomevalonate + ATP → Isopentenyldiphosphate + ADP + Phosphate + CO2  (cytosol)
   Genes: efi:OG1RF_10630

4. (2E,6E)-farnesyl diphosphate synthase, EC 2.5.1.10
   Geranyldiphosphate + Isopentenyldiphosphate → Farnesyldiphosphate + PPi + H+  (cytosol)
   Genes: efq:DR75_39

5. Trans,Trans-Farnesyl-Diphosphate:Isopentenyl-Diphosphate Farnesyltranstransferase, EC 2.5.1.29
   Isopentenyldiphosphate + Farnesyldiphosphate → Geranylgeranyl diphosphate + PPi + H+  (cytosol)
   Genes: efq:DR75_39

6. Heppp Synthase, EC 2.5.1.30
   4 Isopentenyldiphosphate + Farnesyldiphosphate → all-trans-Heptaprenyl diphosphate + 4 PPi + 4 H+  (cytosol)
   Genes: efs:EFS1_2669 or efa:EF3259 or sth:STH903 or ene:ENT_14080

7. (2E,6E)-farnesyl diphosphate synthetase, EC 2.5.1.1
   DMAPP + Isopentenyldiphosphate → PPi + H+ + Geranyldiphosphate  (cytosol)
   Genes: efq:DR75_39

8. Di-Trans,Poly-Cis-Decaprenyl-Diphosphate:Isopentenyl-Diphosphate, EC 2.5.1.31
   trans,trans,cis-Geranylgeranyl diphosphate + 7 Isopentenyldiphosphate → 7 PPi + 7 H+ + Bactoprenyl diphosphate  (cytosol)
   Genes: efa:EF2495

9. Isopentenylpyrophosphate Isomerase, EC 5.3.3.2
   Isopentenyldiphosphate ⇌ DMAPP  (cytosol)
   Genes: efa:EF0901

10. (E)-4-hydroxy-3-methylbut-2-en-1-yl-diphosphate:oxidized ferredoxin, EC 1.17.7.1
   2-C-methyl-D-erythritol2-4-cyclodiphosphate + 2 H+ + 2 Reducedferredoxin ⇌ 1-Hydroxy-2-methyl-2-butenyl 4-diphosphate + H2O + 2 Oxidizedferredoxin  (cytosol)
   Genes: azz:DEW08_08080

11. (E)-4-hydroxy-3-methylbut-2-en-1-yl diphosphate reductase, EC 1.17.1.2
   NADH + H+ + 1-Hydroxy-2-methyl-2-butenyl 4-diphosphate → H2O + NAD + DMAPP  (cytosol)
   Genes: sth:STH1670

12. (E)-4-hydroxy-3-methylbut-2-en-1-yl diphosphate reductase, EC 1.17.1.2
   NADPH + H+ + 1-Hydroxy-2-methyl-2-butenyl 4-diphosphate → H2O + NADP + Isopentenyldiphosphate  (cytosol)
   Genes: sth:STH1670

13. Cdp-Me Kinase, EC 2.7.1.148
   ATP + 4--cytidine5-diphospho-2-C-methyl-D-erythritol ⇌ 2-phospho-4--cytidine5-diphospho-2-C-methyl-D-erythritol + ADP + H+  (cytosol)
   Genes: efa:EF0051

14. 2-C-methyl-D-erythritol 2,4-cyclodiphosphate synthase, EC 4.6.1.12
   CMP + 2-C-methyl-D-erythritol2-4-cyclodiphosphate → 2-phospho-4--cytidine5-diphospho-2-C-methyl-D-erythritol  (cytosol)
   Genes: efl:EF62_0432

Subsystem: Terpenoid backbone biosynthesis